Organism: Escherichia coli O157:H7
Category: Metabolite Pathway / Metabolic
Propagated by homology from PW001871

## Summary
Phospholipids are membrane components in E. coli. The major phospholipids of E. coli are phosphatidylethanolamine, phosphatidylglycerol, and cardiolipin. All phospholipids contain sn-glycerol-3-phosphate esterified with fatty acids at the sn-1 and sn-2 positions. The reaction starts from a glycerone phosphate (dihydroxyacetone phosphate) produced in glycolysis. The glycerone phosphate is transformed into an sn-glycerol 3-phosphate (glycerol 3 phosphate) by NADPH-driven glycerol-3-phosphate dehydrogenase. sn-Glycerol 3-phosphate is transformed to a 1-acyl-sn-glycerol 3-phosphate (lysophosphatidic acid). This can be achieved by an sn-glycerol-3-phosphate acyltransferase that interacts either with a long-chain acyl-CoA or with an acyl-[acp]. The 1-acyl-sn-glycerol 3-phosphate is transformed into a 1,2-diacyl-sn-glycerol 3-phosphate (phosphatidic acid) through a 1-acylglycerol-3-phosphate O-acyltransferase. This compound is then converted into a CPD-diacylglycerol through a CTP phosphatidate cytididyltransferase. CPD-diacylglycerol can be transformed either into an L-1-phosphatidylserine or an L-1-phosphatidylglycerol-phosphate through a phosphatidylserine synthase or a phosphatidylglycerophosphate synthase, respectively. The L-1-phosphatidylserine transforms into L-1-phosphatidylethanolamine through a phosphatidylserine decarboxylase. On the other hand, L-1-phosphatidylglycerol-phosphate gets transformed into an L-1-phosphatidyl-glycerol through a phosphatidylglycerophosphatase. These 2 products combine to produce a cardiolipin and an ethanolamine. The L-1 phosphatidyl-glycerol can also interact with cardiolipin synthase resulting in a glycerol and a cardiolipin.

## References
PMID 8041620, PMID 9278503, PMID 16738553, PMID 10074094, PMID 6251087, PMID 6997313, PMID 1557036, PMID 2995358, PMID 2002065, PMID 9205837, PMID 3042771, PMID 7610040, PMID 3003065, PMID 8195097, PMID 9097040, PMID 2846511, PMID 8940025

Pathway: Phospholipid Biosynthesis CL(14:0/16:0/14:0/16:1(9Z)) (SMP0575928, PW610112)